One subsystem of MCF7_ecModel_deletions_AcCoA (SysBioChalmers/EnzymeConstrained_humanModels), a genome-scale metabolic model of Homo sapiens: 101 reactions and 86 genes.

- ADP + H2O → pmet_HMR_3998 in the cytosol. (arm), encoded by ENTPD2 or ENTPD1 or CANT1 or ENTPD5 or ENTPD8 or ENTPD4 or ENTPD6.
- ATP → pmet_HMR_4000 in the cytosol. (arm), encoded by ENSG00000123201 or ADCY3 or NPR2 or ADCY9 or ADCY1 or ADCY5 or ADCY6.
- 2 ADP → pmet_HMR_4002 in the cytosol. (arm), encoded by AK2 or AK6 or AK1 or AK7 or AK3 or AK9 or AK4.
- 2 ADP → pmet_HMR_4004 in the mitochondria. (arm), encoded by AK2 or AK6 or AK1 or AK7 or AK3 or AK9 or AK4.
- AMP + H2O → pmet_HMR_4010 in the cytosol. (arm), encoded by ACP3 or NT5C2 or NT5C3A or NT5C or NT5E or NT5C3B or NT5M.
- AMP + H2O → pmet_HMR_4081 in the extracellular. (arm), encoded by ACP3 or NT5C2 or NT5C3A or NT5C or NT5E or NT5C3B or NT5M.
- AMP + H2O → pmet_HMR_4082 in the mitochondria. (arm), encoded by ACP3 or NT5C2 or NT5C3A or NT5C or NT5E or NT5C3B or NT5M.
- adenosine + ATP → pmet_HMR_4012 in the cytosol. (arm), encoded by ADK or DCK.
- cAMP + H2O → pmet_HMR_4014 in the cytosol. (arm), encoded by PDE8A or ENSG00000112541 or PDE6A or PDE6B or IL18BP or PDE5A or PDE3B or PDE6D or PDE9A or PDE4B or PDE7A.
- ADP [cytosol] + GDP [cytosol] + 2.13675e-06 prot_Q16774 [extracellular] → ATP [cytosol] + GMP [cytosol]. (No1), encoded by GUK1.
- GMP + H+ + NADPH → pmet_HMR_4419 in the cytosol. (arm), encoded by GMPR2 or GMPR.
- GMP + H2O → pmet_HMR_4449 in the cytosol. (arm), encoded by ACP3 or NT5C2 or NT5C3A or NT5C or NT5E or NT5C3B or NT5M.
- GMP [cytosol] + PPi [cytosol] + 4.78927e-05 prot_P00492 [extracellular] → guanine [cytosol] + PRPP [cytosol]. (No1), encoded by HPRT1.
- 2-deoxy-D-ribose-1-phosphate [cytosol] + guanine [cytosol] + 5.78704e-06 prot_P00491 [extracellular] → deoxyguanosine [cytosol] + Pi [cytosol]. (No1), encoded by PNP.
- ATP [cytosol] + deoxyguanosine [cytosol] + 9.25926e-05 prot_Q16854 [extracellular] → ADP [cytosol] + dGMP [cytosol]. (No1), encoded by DGUOK.
- dGMP + H2O → pmet_HMR_4602 in the cytosol. (arm), encoded by ACP3 or NT5C2 or NT5C3A or NT5C or NT5E or NT5C3B or NT5M.
- ATP [cytosol] + dGMP [cytosol] + 5.44662e-07 prot_Q16774 [extracellular] → ADP [cytosol] + dGDP [cytosol]. (reversible) (No1), encoded by GUK1.
- dGDP [cytosol] + PEP [cytosol] + 2.35007e-07 prot_P14618 [extracellular] → dGTP [cytosol] + pyruvate [cytosol]. (No1), encoded by PKM.
- ADP + dGTP → pmet_HMR_4570 in the cytosol. (arm), encoded by NME3 or NME4 or NME7 or NME6 or NME2.
- ADP [cytosol] + dGDP [cytosol] + 2.13675e-06 prot_Q16774 [extracellular] → ATP [cytosol] + dGMP [cytosol]. (No1), encoded by GUK1.
- ATP + dGDP → pmet_HMR_4570_REV in the cytosol. (reversible) (arm), encoded by NME3 or NME4 or NME7 or NME6 or NME2.
- deoxyguanosine [cytosol] + Pi [cytosol] + 2.52525e-06 prot_P00491 [extracellular] → 2-deoxy-D-ribose-1-phosphate [cytosol] + guanine [cytosol]. (reversible) (No1), encoded by PNP.
- 2-deoxy-D-ribose-1-phosphate [cytosol] + adenine [cytosol] + 2.52525e-06 prot_P00491 [extracellular] → deoxyadenosine [cytosol] + Pi [cytosol]. (No1), encoded by PNP.
- deoxyadenosine [cytosol] + H2O [cytosol] + 1.54321e-06 prot_P00813 [extracellular] → deoxyinosine [cytosol] + NH3 [cytosol]. (No1), encoded by ADA.
- deoxyinosine [cytosol] + Pi [cytosol] + 0.00031211 prot_P00491 [extracellular] → 2-deoxy-D-ribose-1-phosphate [cytosol] + hypoxanthine [cytosol]. (reversible) (No1), encoded by PNP.
- 2-deoxy-D-ribose-1-phosphate [cytosol] + hypoxanthine [cytosol] + 2.52525e-06 prot_P00491 [extracellular] → deoxyinosine [cytosol] + Pi [cytosol]. (No1), encoded by PNP.
- hypoxanthine [cytosol] + PRPP [cytosol] + 3.26797e-05 prot_P00492 [extracellular] → IMP [cytosol] + PPi [cytosol]. (reversible) (No1), encoded by HPRT1.
- H2O + IMP + NAD+ → pmet_HMR_4040 in the cytosol. (arm), encoded by IMPDH1 or IMPDH2.
- aspartate + GTP + IMP → pmet_HMR_4042 in the cytosol. (arm), encoded by ADSS2 or ADSS1.
- H2O + IMP → pmet_HMR_4417 in the cytosol. (arm), encoded by ACP3 or NT5C2 or NT5C3A or NT5C or NT5E or NT5C3B or NT5M.
- IMP [cytosol] + PPi [cytosol] + 0.00730994 prot_P00492 [extracellular] → hypoxanthine [cytosol] + PRPP [cytosol]. (No1), encoded by HPRT1.
- hypoxanthine [cytosol] + ribose-1-phosphate [cytosol] + 2.52525e-06 prot_P00491 [extracellular] → inosine [cytosol] + Pi [cytosol]. (reversible) (No1), encoded by PNP.
- inosine [cytosol] + Pi [cytosol] + 4.96032e-06 prot_P00491 [extracellular] → hypoxanthine [cytosol] + ribose-1-phosphate [cytosol]. (No1), encoded by PNP.
- guanine [cytosol] + ribose-1-phosphate [cytosol] + 5.78704e-06 prot_P00491 [extracellular] → guanosine [cytosol] + Pi [cytosol]. (reversible) (No1), encoded by PNP.
- guanosine [cytosol] + Pi [cytosol] + 8.96057e-06 prot_P00491 [extracellular] → guanine [cytosol] + ribose-1-phosphate [cytosol]. (No1), encoded by PNP.
- guanine [cytosol] + PRPP [cytosol] + 1.08932e-05 prot_P00492 [extracellular] → GMP [cytosol] + PPi [cytosol]. (reversible) (No1), encoded by HPRT1.
- ATP [cytosol] + GMP [cytosol] + 1.85185e-07 prot_Q16774 [extracellular] → ADP [cytosol] + GDP [cytosol]. (reversible) (No1), encoded by GUK1.
- glutamine [cytosol] + H2O [cytosol] + PRPP [cytosol] + 0.0112233 prot_Q06203 [extracellular] → 5-phosphoribosylamine [cytosol] + glutamate [cytosol] + PPi [cytosol]. (No1), encoded by PPAT.
- 5-phosphoribosylamine [cytosol] + ATP [cytosol] + glycine [cytosol] + 3.7037e-05 prot_P22102 [extracellular] → ADP [cytosol] + GAR [cytosol] + Pi [cytosol]. (No1), encoded by GART.
- adenine [cytosol] + PRPP [cytosol] + 9.92063e-05 prot_P07741 [extracellular] → AMP [cytosol] + PPi [cytosol]. (reversible) (No1), encoded by APRT.
- H2O [cytosol] + IMP [cytosol] + 3.22997e-05 prot_P31939 [extracellular] → FAICAR [cytosol]. (reversible) (No1), encoded by ATIC.
- FAICAR [cytosol] + 3.22997e-05 prot_P31939 [extracellular] → H2O [cytosol] + IMP [cytosol]. (No1), encoded by ATIC.
- FAICAR [cytosol] + THF [cytosol] + 3.22997e-05 prot_P31939 [extracellular] → 10-formyl-THF [cytosol] + AICAR [cytosol]. (reversible) (No1), encoded by ATIC.
- 10-formyl-THF [cytosol] + AICAR [cytosol] + 3.22997e-05 prot_P31939 [extracellular] → FAICAR [cytosol] + THF [cytosol]. (No1), encoded by ATIC.
- AICAR + fumarate → pmet_HMR_4812 in the cytosol. (arm), encoded by TNRC6B or ADSL.
- deoxyadenosine [cytosol] + Pi [cytosol] + 2.52525e-06 prot_P00491 [extracellular] → 2-deoxy-D-ribose-1-phosphate [cytosol] + adenine [cytosol]. (reversible) (No1), encoded by PNP.
- GTP → pmet_HMR_4022 in the cytosol. (arm), encoded by ENSG00000123201 or ADCY3 or NPR2 or ADCY9 or ADCY1 or ADCY5 or ADCY6.
- ATP [cytosol] + glutamine [cytosol] + H2O [cytosol] + xanthosine-5-phosphate [cytosol] + 0.000645995 prot_P49915 [extracellular] → AMP [cytosol] + glutamate [cytosol] + GMP [cytosol] + PPi [cytosol]. (No1), encoded by GMPS.
- cGMP + H2O → pmet_HMR_4048 in the cytosol. (arm), encoded by PDE8A or ENSG00000112541 or PDE6A or PDE6B or IL18BP or PDE5A or PDE3B or PDE6D or PDE9A or PDE4B or PDE7A.
- AMP [cytosol] + H2O [cytosol] + 3.16106e-08 prot_Q01433 [extracellular] → IMP [cytosol] + NH3 [cytosol]. (No1), encoded by AMPD2.
- AMP [cytosol] + PPi [cytosol] + 0.0292398 prot_P07741 [extracellular] → adenine [cytosol] + PRPP [cytosol]. (No1), encoded by APRT.
- GDP + H2O → pmet_HMR_4134 in the extracellular. (arm), encoded by ENTPD2 or ENTPD1 or CANT1 or ENTPD5 or ENTPD8 or ENTPD4 or ENTPD6.
- GTP [cytosol] + H2O [cytosol] + 4.2735e-07 prot_Q9BY32 [extracellular] → GMP [cytosol] + PPi [cytosol]. (No1), encoded by ITPA.
- GDP [cytosol] + PEP [cytosol] + 2.52525e-06 prot_P14618 [extracellular] → GTP [cytosol] + pyruvate [cytosol]. (No1), encoded by PKM.
- H2O + ITP → pmet_HMR_4290 in the extracellular. (arm), encoded by ENTPD1 or ENTPD8.
- AMP + fumarate → pmet_HMR_4412 in the cytosol. (arm), encoded by TNRC6B or ADSL.
- dADP [cytosol] + PEP [cytosol] + 2.35007e-07 prot_P14618 [extracellular] → dATP [cytosol] + pyruvate [cytosol]. (No1), encoded by PKM.
- dATP + glucose → pmet_HMR_4487 in the cytosol. (arm), encoded by HK1 or HK2.
- dATP + fructose → pmet_HMR_4489 in the cytosol. (arm), encoded by HK1 or HK2.
- dATP + mannose → pmet_HMR_4493 in the cytosol. (arm), encoded by HK1 or HK2.
- dATP + glucosamine → pmet_HMR_4496 in the cytosol. (arm), encoded by HK1 or HK2.
- ADP + dATP → pmet_HMR_4044 in the cytosol. (arm), encoded by NME3 or NME4 or NME7 or NME6 or NME2.
- GMP + H2O → pmet_HMR_4450 in the extracellular. (arm), encoded by ACP3 or NT5C2 or NT5C3A or NT5C or NT5E or NT5C3B or NT5M.
- ATP [cytosol] + NH3 [cytosol] + xanthosine-5-phosphate [cytosol] + 0.000297725 prot_P49915 [extracellular] → AMP [cytosol] + GMP [cytosol] + PPi [cytosol]. (No1), encoded by GMPS.
- ADP + dADP → pmet_HMR_4480 in the cytosol. (arm), encoded by AK2 or ACADVL or AK6 or ACOX3 or AK1 or ACADM or AK7 or AK3 or ACAD8 or AK9 or AK4 or ACAD9.
- adenosine [cytosol] + H2O [cytosol] + 1.54321e-06 prot_P00813 [extracellular] → inosine [cytosol] + NH3 [cytosol]. (No1), encoded by ADA.
- adenosine + H2O + 1.54321e-06 prot_P00813 → inosine + NH3 in the extracellular. (No1), encoded by ADA.
- glucose + ITP → pmet_HMR_4486 in the cytosol. (arm), encoded by HK1 or HK2.
- fructose + ITP → pmet_HMR_4488 in the cytosol. (arm), encoded by HK1 or HK2.
- ITP + mannose → pmet_HMR_4492 in the cytosol. (arm), encoded by HK1 or HK2.
- glucosamine + ITP → pmet_HMR_4495 in the cytosol. (arm), encoded by HK1 or HK2.
- ATP + thioredoxin → pmet_HMR_4611 in the cytosol. (arm), encoded by RRM2B or TXN or RRM1 or RRM2.
- ADP + thioredoxin → pmet_HMR_4612 in the cytosol. (arm), encoded by RRM2B or TXN or RRM1 or RRM2.
- GTP + thioredoxin → pmet_HMR_4614 in the cytosol. (arm), encoded by RRM2B or TXN or RRM1 or RRM2.
- GDP + thioredoxin → pmet_HMR_4615 in the cytosol. (arm), encoded by RRM2B or TXN or RRM1 or RRM2.
- CTP + thioredoxin → pmet_HMR_4617 in the cytosol. (arm), encoded by RRM2B or TXN or RRM1 or RRM2.
- thioredoxin + UTP → pmet_HMR_4618 in the cytosol. (arm), encoded by RRM2B or TXN or RRM1 or RRM2.
- CDP + thioredoxin → pmet_HMR_4619 in the cytosol. (arm), encoded by RRM2B or TXN or RRM1 or RRM2.
- thioredoxin + UDP → pmet_HMR_4621 in the cytosol. (arm), encoded by RRM2B or TXN or RRM1 or RRM2.
- dAMP + H2O → pmet_HMR_4632 in the cytosol. (arm), encoded by ACP3 or NT5C2 or NT5C3A or NT5C or NT5E or NT5C3B or NT5M.
- ATP [cytosol] + glutamine [cytosol] + H2O [cytosol] + N-formyl-GAR [cytosol] + 0.00555556 prot_O15067 [extracellular] → 5-phosphoribosylformylglycinamidine [cytosol] + ADP [cytosol] + glutamate [cytosol] + Pi [cytosol]. (No1), encoded by PFAS.
- 5-phosphoribosylformylglycinamidine [cytosol] + ATP [cytosol] + 3.7037e-05 prot_P22102 [extracellular] → ADP [cytosol] + AIR [cytosol] + Pi [cytosol]. (No1), encoded by GART.
- AIR [cytosol] + CO2 [cytosol] + 3.6075e-06 prot_P22234 [extracellular] → 5-phosphoribosyl-4-carboxy-5-aminoimidazole [cytosol]. (reversible) (No1), encoded by PAICS.
- 5-phosphoribosyl-4-carboxy-5-aminoimidazole [cytosol] + 6.94444e-06 prot_P22234 [extracellular] → AIR [cytosol] + CO2 [cytosol]. (No1), encoded by PAICS.
- 5-phosphoribosyl-4-carboxy-5-aminoimidazole [cytosol] + aspartate [cytosol] + ATP [cytosol] + 6.94444e-06 prot_P22234 [extracellular] → ADP [cytosol] + Pi [cytosol] + SAICAR [cytosol]. (No1), encoded by PAICS.
- SAICAR → pmet_HMR_4812_REV in the cytosol. (reversible) (arm), encoded by TNRC6B or ADSL.
- GTP + uridine → pmet_HMR_5301 in the cytosol. (arm), encoded by UCK1 or UCK2 or UCKL1.
- ADP-ribose + H2O → pmet_HMR_7144 in the cytosol. (arm), encoded by NUDT5 or ADPRM or NUDT9.
- ADP + GTP → pmet_HMR_4016 in the cytosol. (arm), encoded by NME3 or NME4 or NME7 or NME6 or NME2.
- ADP + GTP → pmet_HMR_4018 in the mitochondria. (arm), encoded by NME3 or NME4 or NME7 or NME6 or NME2.
- ADP + ITP → pmet_HMR_4291 in the cytosol. (arm), encoded by NME3 or NME4 or NME7 or NME6 or NME2.
- ADP + dATP → pmet_HMR_4420 in the mitochondria. (arm), encoded by NME3 or NME4 or NME7 or NME6 or NME2.
- ADP + dGTP → pmet_HMR_4572 in the mitochondria. (arm), encoded by NME3 or NME4 or NME7 or NME6 or NME2.
- AMP + ATP → pmet_HMR_4002_REV in the cytosol. (reversible) (arm), encoded by AK2 or AK6 or AK1 or AK7 or AK3 or AK9 or AK4.
- AMP + ATP → pmet_HMR_4004_REV in the mitochondria. (reversible) (arm), encoded by AK2 or AK6 or AK1 or AK7 or AK3 or AK9 or AK4.
- adenylosuccinate → pmet_HMR_4412_REV in the cytosol. (reversible) (arm), encoded by TNRC6B or ADSL.
- ATP + dAMP → pmet_HMR_4480_REV in the cytosol. (reversible) (arm), encoded by AK2 or ACADVL or AK6 or ACOX3 or AK1 or ACADM or AK7 or AK3 or ACAD8 or AK9 or AK4 or ACAD9.
- ATP + GDP → pmet_HMR_4016_REV in the cytosol. (reversible) (arm), encoded by NME3 or NME4 or NME7 or NME6 or NME2.
- ATP + GDP → pmet_HMR_4018_REV in the mitochondria. (reversible) (arm), encoded by NME3 or NME4 or NME7 or NME6 or NME2.
- ATP + dADP → pmet_HMR_4044_REV in the cytosol. (reversible) (arm), encoded by NME3 or NME4 or NME7 or NME6 or NME2.
- ATP + IDP → pmet_HMR_4291_REV in the cytosol. (reversible) (arm), encoded by NME3 or NME4 or NME7 or NME6 or NME2.

Genes: ENTPD2, ENTPD1, CANT1, ENTPD5, ENTPD8, ENTPD4, ENTPD6, ENSG00000123201, ADCY3, NPR2, ADCY9, ADCY1, ADCY5, ADCY6, AK2, AK6, AK1, AK7, AK3, AK9, AK4, ACP3, NT5C2, NT5C3A, NT5C, NT5E, NT5C3B, NT5M, ADK, DCK, PDE8A, ENSG00000112541, PDE6A, PDE6B, IL18BP, PDE5A, PDE3B, PDE6D, PDE9A, PDE4B, PDE7A, GUK1, ATIC, IMPDH1, IMPDH2, ADSS2, ADSS1, GMPS, AMPD2, APRT, ITPA, PKM, PPAT, TNRC6B, ADSL, HPRT1, GMPR2, GMPR, ACADVL, ACOX3, ACADM, ACAD8, ACAD9, ADA, HK1, HK2, PNP, DGUOK, RRM2B, TXN, RRM1, RRM2, GART, PAICS, PFAS, UCK1, UCK2, UCKL1, NUDT5, ADPRM, NUDT9, NME3, NME4, NME7, NME6, NME2

Subsystem: Purine metabolism